# Cardiolipin Biosynthesis CL(14:0/14:0/18:2(9Z,11Z)/i-20:0) (SMP0198955)

Organism: Homo sapiens
Category: Metabolic

## Reactions among these elements
1. Dihydroxyacetone phosphate + NADH => Glycerol 3-phosphate + NAD; enzyme: Glycerol-3-phosphate dehydrogenase [NAD(+)], cytoplasmic (GPD1)
2. CDP-DG(14:0/14:0) + Glycerol 3-phosphate => PGP(14:0/14:0) + Cytidine monophosphate; enzyme: CDP-diacylglycerol--glycerol-3-phosphate 3-phosphatidyltransferase, mitochondrial
3. Tetradecanoyl-CoA  + Glycerol 3-phosphate => Coenzyme A + LysoPA(14:0/0:0); enzyme: Glycerol-3-phosphate acyltransferase (GPAM), glycerol-3-phosphate acyltransferase
4. LysoPA(14:0/0:0) + Tetradecanoyl-CoA  => Coenzyme A + PA(14:0/14:0); enzyme: 1-Acyl-sn-glycerol-3-phosphate acyltransferase epsilon

## Proteins
Glycerol-3-phosphate dehydrogenase [NAD(+)], cytoplasmic (GPD1, P21695); 1-Acyl-sn-glycerol-3-phosphate acyltransferase epsilon (AGPAT5, Q9NUQ2); Phosphatidate cytidylyltransferase 2 (CDS2, O95674); CDP-diacylglycerol--glycerol-3-phosphate 3-phosphatidyltransferase, mitochondrial (PGS1, Q32NB8); Phosphatidylglycerophosphatase and protein-tyrosine phosphatase 1 (PTPMT1, Q8WUK0); Cardiolipin synthase (CRLS1, Q9UJA2); Glycerol-3-phosphate acyltransferase

## Genes in the diagram
GPAM

## Metabolites
CDP-DG(14:0/14:0); CDP-DG(18:2(9Z,11Z)/i-20:0); Coenzyme A; Cytidine monophosphate; Cytidine triphosphate; Dihydroxyacetone phosphate; Glycerol 3-phosphate; Hydrogen Ion; LysoPA(14:0/0:0); NAD; NADH; PA(14:0/14:0); PG(16:0/16:0); PGP(14:0/14:0); Phosphate; Pyrophosphate; Tetradecanoyl-CoA ; Water

## Summary
Cardiolipin (CL) is an important component of the inner mitochondrial membrane where it constitutes about 20% of the total lipid composition. It is essential for the optimal function of numerous enzymes that are involved in mitochondrial energy metabolism (Wikipedia). Cardiolipin biosynthesis occurs mainly in the mitochondria, but there also exists an alternative synthesis route for CDP-diacylglycerol that takes place in the endoplasmic reticulum. This second route may supplement this pathway. All membrane-localized enzymes are coloured dark green in the image. First, dihydroxyacetone phosphate (or glycerone phosphate) from glycolysis is used by the cytosolic enzyme glycerol-3-phosphate dehydrogenase [NAD(+)] to synthesize sn-glycerol 3-phosphate. Second, the mitochondrial outer membrane enzyme glycerol-3-phosphate acyltransferase esterifies an acyl-group to the sn-1 position of sn-glycerol 3-phosphate to form 1-acyl-sn-glycerol 3-phosphate (lysophosphatidic acid or LPA). Third, the enzyme 1-acyl-sn-glycerol-3-phosphate acyltransferase converts LPA into phosphatidic acid (PA or 1,2-diacyl-sn-glycerol 3-phosphate) by esterifying an acyl-group to the sn-2 position of the glycerol backbone. PA is then transferred to the inner mitochondrial membrane to continue cardiolipin synthesis. Fourth, magnesium-dependent phosphatidate cytidylyltransferase catalyzes the conversion of PA into CDP-diacylglycerol. Fifth, CDP-diacylglycerol--glycerol-3-phosphate 3-phosphatidyltransferase synthesizes phosphatidylglycerophosphate (PGP). Sixth, phosphatidylglycerophosphatase and protein-tyrosine phosphatase dephosphorylates PGP to form phosphatidylglycerol (PG). Last, cardiolipin synthase catalyzes the synthesis of cardiolipin by transferring a phosphatidyl group from a second CDP-diacylglycerol to PG. It requires a divalent metal cation cofactor.

## References
PMID 16678169, PMID 21173190, PMID 22409430, PMID 18238778, PMID 16460752, PMID 24549054, PMID 7772607, PMID 14702039, PMID 17974005